CG (cumbof/muODE): 2-oxoisovalerate decarboxylation to isobutanoyl-CoA
Organism: an organism or community that the file does not name
7 reactions and 6 genes.

1. pyruvate:NAD+ 2-oxidoreductase (CoA-acetylating) (rxn00154_c0), EC 1.8.1.4
   Pyruvate + NAD + CoA => CO2 + NADH + Acetyl-CoA  (cytosol)
   Genes: CP102272_1_2258 or CP102272_1_4575 or CP102272_1_4683 or CP102272_1_58

2. glycine synthase (rxn00908_c0), EC 1.4.4.2
   NAD + Glycine + Tetrahydrofolate => CO2 + NH3 + NADH + 5-10-Methylenetetrahydrofolate  (cytosol)
   Genes: CP102272_1_61

3. Dihydrolipoamide:NAD+ oxidoreductase (rxn01241_c0), EC 1.8.1.4
   NAD + Dihydrolipoamide <=> H+ + NADH + Lipoamide  (cytosol)
   Genes: CP102272_1_123 or CP102272_1_2258 or CP102272_1_4683 or CP102272_1_58

4. 2-oxoadipate dehydrogenase complex (rxn01418_c0), EC 1.8.1.4
   H+ + NAD + CoA + 2-Oxoadipate => CO2 + NADH + Glutaryl-CoA  (cytosol)
   Genes: CP102272_1_123 or CP102272_1_2258 or CP102272_1_4683 or CP102272_1_58

5. dihydrolipoylprotein:NAD+ oxidoreductase (rxn06493_c0), EC 1.8.1.4
   NAD + Dihydrolipolprotein <=> H+ + NADH + Lipoylprotein  (cytosol)
   Genes: CP102272_1_123 or CP102272_1_2258 or CP102272_1_4683 or CP102272_1_58

6. 2-Oxoglutarate dehydrogenase complex (rxn08094_c0), EC 1.8.1.4
   NAD + 2-Oxoglutarate + CoA => CO2 + NADH + Succinyl-CoA  (cytosol)
   Genes: CP102272_1_123 or CP102272_1_2258 or CP102272_1_4683 or CP102272_1_58

7. enzyme N6-(dihydrolipoyl)lysine:NAD+ oxidoreductase (rxn15694_c0), EC 1.8.1.4
   NAD + Dihydrolipoamide-E <=> H+ + NADH + Enzyme N6-(lipoyl)lysine  (cytosol)
   Genes: CP102272_1_123 or CP102272_1_2258 or CP102272_1_4683 or CP102272_1_58